One subsystem of 1285585.0 (lanl/friendlyNets), a genome-scale metabolic model of Megasphaera sp. BL7: 5 reactions and 5 genes.
The model file names no subsystems; reactions are grouped by the subsystem or pathway that their identifiers have in BiGG, VMH, KEGG or MetaCyc, so a group may be only a fragment of its pathway.

1. ATP:D-fructose-1-phosphate 6-phosphotransferase, EC 2.7.1.56
   ATP + D-fructose-1-phosphate -> ADP + H+ + D-fructose-1,6-bisphosphate  (cytosol)
   Genes: EPP16840.1

2. ATP:D-mannose 6-phosphotransferase, EC 2.7.1.1, 2.7.1.7
   D-Mannose + ATP -> D-mannose-6-phosphate + ADP + H+  (cytosol)
   Genes: EPP17800.1 or EPP16864.1

3. D-Mannose 6-phosphate 1,6-phosphomutase, EC 5.4.2.8
   D-mannose-6-phosphate <-> D-Mannose1-phosphate  (cytosol)
   Genes: EPP15360.1

4. D-Fructose 1-phosphate D-glyceraldehyde-3-phosphate-lyase, EC 4.1.2.13
   D-fructose-1-phosphate <-> D-Glyceraldehyde + Glycerone-phosphate  (cytosol)
   Genes: EPP17148.1

5. D-Mannitol-1-phosphate:NAD+ 5-oxidoreductase, EC 1.1.1.140
   NAD + D-mannitol-1-phosphate -> NADH + H+ + 6-O-phosphonato-beta-D-fructofuranose  (cytosol)

Genes: EPP16840.1, EPP17800.1, EPP16864.1, EPP17148.1, EPP15360.1

Subsystem: Fructose and mannose metabolism